Biosynthesis of amino acids - Chryseobacterium taihuense
KEGG pathway ctai01230
Organism: Chryseobacterium taihuense (Prokaryotes > Bacteria > Bacteroidota > Chryseobacterium)
Derived from the reference map by orthology, which does not show that the pathway is active here.
Only part of this genome's gene assignments is listed here.
Class: Pathway map

This map presents a modular architecture of the biosynthesis pathways of twenty amino acids, which may be viewed as consisting of the core part and its extensions. The core part is the KEGG module for conversion of three-carbon compounds from glyceraldehyde-3P to pyruvate, together with the pathways around serine and glycine. This KEGG module is the most conserved one in the KEGG MODULE database and is found in almost all the completely sequenced genomes. The extensions are the pathways containing the reaction modules RM001, RM033, RM032, and RM002 for biosynthesis of branched-chain amino acids (left) and basic amino acids (bottom), and the pathways for biosynthesis of histidine and aromatic amino acids (top right). It is interesting to note that the so-called essential amino acids that cannot be synthesized in human and other organisms generally appear in these extensions. Furthermore, the bottom extension of basic amino acids appears to be most divergent containing multiple pathways for lysine biosynthesis and multiple gene sets for arginine biosynthesis.

Histidine biosynthesis, PRPP => histidine (module M00026, complete in this genome)
Step 1: 5-Phospho-alpha-D-ribose 1-diphosphate => 1-(5-Phospho-D-ribosyl)-ATP. 1-(5-Phospho-D-ribosyl)-ATP + Diphosphate <=> ATP + 5-Phospho-alpha-D-ribose 1-diphosphate (R01071, EC 2.4.2.17). Catalysed by ATP phosphoribosyltransferase: hisG (NCTC12078_00674).
Step 2: 1-(5-Phospho-D-ribosyl)-ATP => Phosphoribosyl-AMP. 1-(5-Phospho-D-ribosyl)-ATP + H2O <=> Phosphoribosyl-AMP + Diphosphate (R04035, EC 3.6.1.31). Catalysed by phosphoribosyl-AMP cyclohydrolase / phosphoribosyl-ATP pyrophosphohydrolase: hisE (NCTC12078_00667).
Step 3: Phosphoribosyl-AMP => 5-(5-Phospho-D-ribosylaminoformimino)-1-(5-phosphoribosyl)-imidazole-4-carboxamide. Phosphoribosyl-AMP + H2O <=> 5-(5-Phospho-D-ribosylaminoformimino)-1-(5-phosphoribosyl)-imidazole-4-carboxamide (R04037, EC 3.5.4.19). Catalysed by phosphoribosyl-AMP cyclohydrolase / phosphoribosyl-ATP pyrophosphohydrolase: hisE.
Step 4: 5-(5-Phospho-D-ribosylaminoformimino)-1-(5-phosphoribosyl)-imidazole-4-carboxamide <=> N-(5'-Phospho-D-1'-ribulosylformimino)-5-amino-1-(5''-phospho-D-ribosyl)-4-imidazolecarboxamide (R04640, EC 5.3.1.16). Catalysed by phosphoribosylformimino-5-aminoimidazole carboxamide ribotide isomerase: hisA (NCTC12078_00669).
Step 5: N-(5'-Phospho-D-1'-ribulosylformimino)-5-amino-1-(5''-phospho-D-ribosyl)-4-imidazolecarboxamide => D-erythro-1-(Imidazol-4-yl)glycerol 3-phosphate. N-(5'-Phospho-D-1'-ribulosylformimino)-5-amino-1-(5''-phospho-D-ribosyl)-4-imidazolecarboxamide + L-Glutamine <=> D-erythro-1-(Imidazol-4-yl)glycerol 3-phosphate + 1-(5'-Phosphoribosyl)-5-amino-4-imidazolecarboxamide + L-Glutamate (R04558, EC 4.3.2.10). Catalysed by imidazole glycerol-phosphate synthase subunit HisF: hisF (NCTC12078_00668); imidazole glycerol-phosphate synthase subunit HisH: hisH (NCTC12078_00670).
Step 6: D-erythro-1-(Imidazol-4-yl)glycerol 3-phosphate => 3-(Imidazol-4-yl)-2-oxopropyl phosphate. D-erythro-1-(Imidazol-4-yl)glycerol 3-phosphate <=> 3-(Imidazol-4-yl)-2-oxopropyl phosphate + H2O (R03457, EC 4.2.1.19). Catalysed by imidazoleglycerol-phosphate dehydratase / histidinol-phosphatase: hisB (NCTC12078_00671).
Step 7: 3-(Imidazol-4-yl)-2-oxopropyl phosphate => L-Histidinol phosphate. L-Histidinol phosphate + 2-Oxoglutarate <=> 3-(Imidazol-4-yl)-2-oxopropyl phosphate + L-Glutamate (R03243, EC 2.6.1.9). Catalysed by histidinol-phosphate aminotransferase: hisC (NCTC12078_00672).
Step 8: L-Histidinol phosphate => L-Histidinol. L-Histidinol phosphate + H2O <=> L-Histidinol + Orthophosphate (R03013, EC 3.1.3.15). Catalysed by imidazoleglycerol-phosphate dehydratase / histidinol-phosphatase: hisB.
Step 9: L-Histidinol => L-Histidinal. L-Histidinol + NAD+ <=> L-Histidinal + NADH + H+ (R03012, EC 1.1.1.23). Catalysed by histidinol dehydrogenase: hisD (NCTC12078_00673).
Step 10: L-Histidinal => L-Histidine. L-Histidinal + H2O + NAD+ <=> L-Histidine + NADH + H+ (R01163, EC 1.1.1.23). Catalysed by histidinol dehydrogenase: hisD.

Tryptophan biosynthesis, chorismate => tryptophan (module M00023, complete in this genome)
Step 1: Chorismate => Anthranilate. Chorismate + Ammonia <=> Anthranilate + Pyruvate + H2O (R00985, EC 4.1.3.27). Catalysed by anthranilate synthase component I: trpE (NCTC12078_00932); anthranilate synthase component II: pabA (NCTC12078_00933). Alternatively: Chorismate + L-Glutamine <=> Anthranilate + Pyruvate + L-Glutamate (R00986, EC 4.1.3.27). Catalysed by anthranilate synthase component I: trpE; anthranilate synthase component II: pabA.
Step 2: Anthranilate => N-(5-Phospho-D-ribosyl)anthranilate. N-(5-Phospho-D-ribosyl)anthranilate + Diphosphate <=> Anthranilate + 5-Phospho-alpha-D-ribose 1-diphosphate (R01073, EC 2.4.2.18). Catalysed by anthranilate phosphoribosyltransferase: trpD (NCTC12078_00934).
Step 3: N-(5-Phospho-D-ribosyl)anthranilate <=> 1-(2-Carboxyphenylamino)-1-deoxy-D-ribulose 5-phosphate (R03509, EC 5.3.1.24). Catalysed by phosphoribosylanthranilate isomerase: trpF (NCTC12078_00936).
Step 4: 1-(2-Carboxyphenylamino)-1-deoxy-D-ribulose 5-phosphate => Indoleglycerol phosphate. 1-(2-Carboxyphenylamino)-1-deoxy-D-ribulose 5-phosphate <=> Indoleglycerol phosphate + CO2 + H2O (R03508, EC 4.1.1.48). Catalysed by indole-3-glycerol phosphate synthase: trpC (NCTC12078_00935).
Step 5: Indoleglycerol phosphate => L-Tryptophan. L-Serine + Indoleglycerol phosphate <=> L-Tryptophan + D-Glyceraldehyde 3-phosphate + H2O (R02722, EC 4.2.1.20). Catalysed by tryptophan synthase alpha chain: trpA (NCTC12078_00938); tryptophan synthase beta chain: trpB (NCTC12078_00937).

Glycolysis, core module involving three-carbon compounds (module M00002, complete in this genome)
Step 1: Glycerone phosphate <=> D-Glyceraldehyde 3-phosphate. D-Glyceraldehyde 3-phosphate <=> Glycerone phosphate (R01015, EC 5.3.1.1). Catalysed by triosephosphate isomerase (TIM): tpiA (NCTC12078_01208).
Step 2: D-Glyceraldehyde 3-phosphate <=> 3-Phospho-D-glyceroyl phosphate. D-Glyceraldehyde 3-phosphate + Orthophosphate + NAD+ <=> 3-Phospho-D-glyceroyl phosphate + NADH + H+ (R01061, EC 1.2.1.12). Catalysed by glyceraldehyde 3-phosphate dehydrogenase (phosphorylating): gapA (NCTC12078_02687).
Step 3: 3-Phospho-D-glyceroyl phosphate <=> 3-Phospho-D-glycerate. ATP + 3-Phospho-D-glycerate <=> ADP + 3-Phospho-D-glyceroyl phosphate (R01512, EC 2.7.2.3). Catalysed by phosphoglycerate kinase: pgk (NCTC12078_02196).
Step 4: 3-Phospho-D-glycerate <=> 2-Phospho-D-glycerate. 2-Phospho-D-glycerate <=> 3-Phospho-D-glycerate (R01518, EC 5.4.2.12). Catalysed by 2,3-bisphosphoglycerate-independent phosphoglycerate mutase: gpmI (NCTC12078_00372).
Step 5: 2-Phospho-D-glycerate <=> Phosphoenolpyruvate. 2-Phospho-D-glycerate <=> Phosphoenolpyruvate + H2O (R00658, EC 4.2.1.11). Catalysed by enolase 1/2/3: eno (NCTC12078_01759).
Step 6: Phosphoenolpyruvate => Pyruvate. ATP + Pyruvate <=> ADP + Phosphoenolpyruvate (R00200, EC 2.7.1.40). Catalysed by pyruvate kinase: pyk (NCTC12078_02865).

Pentose phosphate pathway, non-oxidative phase, fructose-6P => ribose-5P (module M00007, complete in this genome)
Step 1: D-Fructose 6-phosphate + D-Glyceraldehyde 3-phosphate <=> D-Erythrose 4-phosphate + D-Xylulose 5-phosphate (R01067, EC 2.2.1.1). Catalysed by transketolase: dxs (NCTC12078_03323), tktB (NCTC12078_03324).
Step 2: D-Erythrose 4-phosphate + D-Fructose 6-phosphate <=> Sedoheptulose 7-phosphate + D-Glyceraldehyde 3-phosphate. Sedoheptulose 7-phosphate + D-Glyceraldehyde 3-phosphate <=> D-Erythrose 4-phosphate + D-Fructose 6-phosphate (R08575, EC 2.2.1.2). Catalysed by transaldolase: tal (NCTC12078_00381).
Step 3: Sedoheptulose 7-phosphate + D-Glyceraldehyde 3-phosphate <=> D-Ribose 5-phosphate + D-Xylulose 5-phosphate (R01641, EC 2.2.1.1). Catalysed by transketolase: dxs, tktB.
Step 4: D-Xylulose 5-phosphate <=> D-Ribulose 5-phosphate. D-Ribulose 5-phosphate <=> D-Xylulose 5-phosphate (R01529, EC 5.1.3.1). Catalysed by ribulose-phosphate 3-epimerase: rpe (NCTC12078_00353).
Step 5: D-Ribulose 5-phosphate <=> D-Ribose 5-phosphate. D-Ribose 5-phosphate <=> D-Ribulose 5-phosphate (R01056, EC 5.3.1.6). Catalysed by ribose 5-phosphate isomerase B: rpiB (NCTC12078_02194).

Citrate cycle, first carbon oxidation, oxaloacetate => 2-oxoglutarate (module M00010, complete in this genome)
Step 1: Oxaloacetate + Acetyl-CoA => Citrate. Citrate + CoA <=> Acetyl-CoA + H2O + Oxaloacetate (R00351, EC 2.3.3.1). Catalysed by citrate synthase: gltA2 (NCTC12078_01758).
Step 2: Citrate => Isocitrate. Citrate <=> cis-Aconitate + H2O (R01325, EC 4.2.1.3). Catalysed by aconitate hydratase: acn (NCTC12078_01988); aconitate hydratase 2 / 2-methylisocitrate dehydratase: acnB (NCTC12078_01987). Then: Isocitrate <=> cis-Aconitate + H2O (R01900, EC 4.2.1.3). Catalysed by aconitate hydratase: acn; aconitate hydratase 2 / 2-methylisocitrate dehydratase: acnB. Alternatively: Citrate <=> Isocitrate (R01324, EC 4.2.1.3). Catalysed by aconitate hydratase: acn; aconitate hydratase 2 / 2-methylisocitrate dehydratase: acnB.
Step 3: Isocitrate => 2-Oxoglutarate. Isocitrate + NADP+ <=> Oxalosuccinate + NADPH + H+ (R01899, EC 1.1.1.42). Catalysed by isocitrate dehydrogenase: icd_1 (NCTC12078_00074), icd_2 (NCTC12078_02634). Then: Oxalosuccinate <=> 2-Oxoglutarate + CO2 (R00268, EC 1.1.1.42). Catalysed by isocitrate dehydrogenase: icd_1, icd_2. Alternatively: Isocitrate + NADP+ <=> 2-Oxoglutarate + CO2 + NADPH + H+ (R00267, EC 1.1.1.42). Catalysed by isocitrate dehydrogenase: icd_1, icd_2.

Cysteine biosynthesis, homocysteine + serine => cysteine (module M00338, complete in this genome)
Step 1: L-Serine + L-Homocysteine => L-Cystathionine. L-Serine + L-Homocysteine <=> L-Cystathionine + H2O (R01290, EC 4.2.1.22). Catalysed by cystathionine beta-synthase: cbs_1 (NCTC12078_00524), cbs_2 (NCTC12078_03361).
Step 2: L-Cystathionine => L-Cysteine. L-Cystathionine + H2O <=> L-Cysteine + Ammonia + 2-Oxobutanoate (R01001, EC 4.4.1.1). Catalysed by cystathionine gamma-lyase: metC (NCTC12078_00231).

Lysine biosynthesis, succinyl-DAP pathway, aspartate => lysine (module M00016, partly present)
Step 1: L-Aspartate => 4-Phospho-L-aspartate. ATP + L-Aspartate <=> ADP + 4-Phospho-L-aspartate (R00480, EC 2.7.2.4). Catalysed by aspartate kinase: lysC (NCTC12078_03454); bifunctional aspartokinase / homoserine dehydrogenase 1: thrA (NCTC12078_01619).
Step 2: 4-Phospho-L-aspartate => L-Aspartate 4-semialdehyde. L-Aspartate 4-semialdehyde + Orthophosphate + NADP+ <=> 4-Phospho-L-aspartate + NADPH + H+ (R02291, EC 1.2.1.11). Catalysed by aspartate-semialdehyde dehydrogenase: asd (NCTC12078_02609).
Step 3: L-Aspartate 4-semialdehyde => (2S,4S)-4-Hydroxy-2,3,4,5-tetrahydrodipicolinate. L-Aspartate 4-semialdehyde + Pyruvate <=> (2S,4S)-4-Hydroxy-2,3,4,5-tetrahydrodipicolinate + H2O (R10147, EC 4.3.3.7). Catalysed by 4-hydroxy-tetrahydrodipicolinate synthase: dapA (NCTC12078_03206).
Step 4: (2S,4S)-4-Hydroxy-2,3,4,5-tetrahydrodipicolinate => 2,3,4,5-Tetrahydrodipicolinate. 2,3,4,5-Tetrahydrodipicolinate + NAD+ + H2O <=> (2S,4S)-4-Hydroxy-2,3,4,5-tetrahydrodipicolinate + NADH + H+ (R04198, EC 1.17.1.8). Catalysed by 4-hydroxy-tetrahydrodipicolinate reductase: dapB (NCTC12078_02975). Alternatively: 2,3,4,5-Tetrahydrodipicolinate + NADP+ + H2O <=> (2S,4S)-4-Hydroxy-2,3,4,5-tetrahydrodipicolinate + NADPH + H+ (R04199, EC 1.17.1.8). Catalysed by 4-hydroxy-tetrahydrodipicolinate reductase: dapB.
Step 5: 2,3,4,5-Tetrahydrodipicolinate => N-Succinyl-2-L-amino-6-oxoheptanedioate. Succinyl-CoA + 2,3,4,5-Tetrahydrodipicolinate + H2O <=> CoA + N-Succinyl-2-L-amino-6-oxoheptanedioate (R04365, EC 2.3.1.117). Catalysed by 2,3,4,5-tetrahydropyridine-2,6-dicarboxylate N-succinyltransferase: dapD (NCTC12078_00677).
Step 6: N-Succinyl-2-L-amino-6-oxoheptanedioate => N-Succinyl-LL-2,6-diaminoheptanedioate. N-Succinyl-LL-2,6-diaminoheptanedioate + 2-Oxoglutarate <=> N-Succinyl-2-L-amino-6-oxoheptanedioate + L-Glutamate (R04475, EC 2.6.1.17). Catalysed by acetylornithine/N-succinyldiaminopimelate aminotransferase: argD_1 (NCTC12078_00449), argD_2 (NCTC12078_01385).
Step 7: N-Succinyl-LL-2,6-diaminoheptanedioate => LL-2,6-Diaminoheptanedioate. Reaction R02734.
Step 8: LL-2,6-Diaminoheptanedioate <=> meso-2,6-Diaminoheptanedioate (R02735, EC 5.1.1.7). Catalysed by diaminopimelate epimerase: dapF (NCTC12078_00418).
Step 9: meso-2,6-Diaminoheptanedioate => L-Lysine. meso-2,6-Diaminoheptanedioate <=> L-Lysine + CO2 (R00451, EC 4.1.1.20). Catalysed by diaminopimelate decarboxylase: lysA (NCTC12078_02071).

Methionine biosynthesis, aspartate => homoserine => methionine (module M00017, partly present)
Step 1: L-Aspartate => 4-Phospho-L-aspartate. Reaction R00480 (lysC, thrA), as in step 1 of module M00016.
Step 2: 4-Phospho-L-aspartate => L-Aspartate 4-semialdehyde. Reaction R02291 (asd), as in step 2 of module M00016.
Step 3: L-Aspartate 4-semialdehyde => L-Homoserine. L-Homoserine + NAD+ <=> L-Aspartate 4-semialdehyde + NADH + H+ (R01773, EC 1.1.1.3). Catalysed by bifunctional aspartokinase / homoserine dehydrogenase 1: thrA. Alternatively: L-Homoserine + NADP+ <=> L-Aspartate 4-semialdehyde + NADPH + H+ (R01775, EC 1.1.1.3). Catalysed by bifunctional aspartokinase / homoserine dehydrogenase 1: thrA.
Step 4: L-Homoserine => O-Succinyl-L-homoserine. Succinyl-CoA + L-Homoserine <=> CoA + O-Succinyl-L-homoserine (R01777, EC 2.3.1.46). Catalysed by homoserine O-acetyltransferase/O-succinyltransferase: metX (NCTC12078_01620).
Step 5: O-Succinyl-L-homoserine => L-Cystathionine. Reaction R03260.
Step 6: From the product of step 3: L-Homoserine => O-Phospho-L-homoserine. Reaction R01771.
Step 7: O-Phospho-L-homoserine => L-Cystathionine. Reaction R13363.
Step 8: L-Cystathionine => L-Homocysteine. Reaction R01286.
Step 9: L-Homocysteine => L-Methionine. 5-Methyltetrahydrofolate + L-Homocysteine <=> Tetrahydrofolate + L-Methionine (R00946, EC 2.1.1.13). Catalysed by 5-methyltetrahydrofolate--homocysteine methyltransferase: metH_1 (NCTC12078_01615), metH_2 (NCTC12078_01617).

Arginine biosynthesis, glutamate => acetylcitrulline => arginine (module M00845, partly present)
Step 1: L-Glutamate => N-Acetyl-L-glutamate. Reaction R00259.
Step 2: N-Acetyl-L-glutamate => N-Acetyl-L-glutamate 5-phosphate. ATP + N-Acetyl-L-glutamate <=> ADP + N-Acetyl-L-glutamate 5-phosphate (R02649, EC 2.7.2.8). Catalysed by acetylglutamate kinase: argB (NCTC12078_00451).
Step 3: N-Acetyl-L-glutamate 5-phosphate => N-Acetyl-L-glutamate 5-semialdehyde. N-Acetyl-L-glutamate 5-semialdehyde + Orthophosphate + NADP+ <=> N-Acetyl-L-glutamate 5-phosphate + NADPH + H+ (R03443, EC 1.2.1.38). Catalysed by N-acetyl-gamma-glutamyl-phosphate reductase: argC (NCTC12078_00448).
Step 4: N-Acetyl-L-glutamate 5-semialdehyde => N-Acetylornithine. N-Acetylornithine + 2-Oxoglutarate <=> N-Acetyl-L-glutamate 5-semialdehyde + L-Glutamate (R02283, EC 2.6.1.11). Catalysed by acetylornithine/N-succinyldiaminopimelate aminotransferase: argD_1, argD_2.
Step 5: N-Acetylornithine + Carbamoyl phosphate => N-Acetyl-L-citrulline. Reaction R07245.
Step 6: N-Acetyl-L-citrulline => L-Citrulline. N-Acetyl-L-citrulline + H2O <=> Acetate + L-Citrulline (R09107, EC 3.5.1.16). Catalysed by acetylornithine deacetylase: dapE_1 (NCTC12078_00452).
Step 7: L-Citrulline + L-Aspartate => N-(L-Arginino)succinate. ATP + L-Citrulline + L-Aspartate <=> AMP + Diphosphate + N-(L-Arginino)succinate (R01954, EC 6.3.4.5). Catalysed by argininosuccinate synthase: argG (NCTC12078_00447).
Step 8: N-(L-Arginino)succinate => L-Arginine + Fumarate. N-(L-Arginino)succinate <=> Fumarate + L-Arginine (R01086, EC 4.3.2.1). Catalysed by argininosuccinate lyase: argH (NCTC12078_00453).

Shikimate pathway, phosphoenolpyruvate + erythrose-4P => chorismate (module M00022, partly present)
Step 1: Phosphoenolpyruvate + D-Erythrose 4-phosphate => 2-Dehydro-3-deoxy-D-arabino-heptonate 7-phosphate. Reaction R01826.
Step 2: 2-Dehydro-3-deoxy-D-arabino-heptonate 7-phosphate => 3-Dehydroquinate. 2-Dehydro-3-deoxy-D-arabino-heptonate 7-phosphate <=> 3-Dehydroquinate + Orthophosphate (R03083, EC 4.2.3.4). Catalysed by 3-dehydroquinate synthase: aroB (NCTC12078_00553).
Step 3: 3-Dehydroquinate => 3-Dehydroshikimate. 3-Dehydroquinate <=> 3-Dehydroshikimate + H2O (R03084, EC 4.2.1.10). Catalysed by 3-dehydroquinate dehydratase II: aroQ (NCTC12078_02725).
Step 4: 3-Dehydroshikimate => Shikimate. Reaction R02413.
Step 5: Shikimate => Shikimate 3-phosphate. ATP + Shikimate <=> ADP + Shikimate 3-phosphate (R02412, EC 2.7.1.71). Catalysed by shikimate kinase: aroK (NCTC12078_01432).
Step 6: Shikimate 3-phosphate => 5-O-(1-Carboxyvinyl)-3-phosphoshikimate. Phosphoenolpyruvate + Shikimate 3-phosphate <=> Orthophosphate + 5-O-(1-Carboxyvinyl)-3-phosphoshikimate (R03460, EC 2.5.1.19). Catalysed by 3-phosphoshikimate 1-carboxyvinyltransferase: aroA_2 (NCTC12078_01830).
Step 7: 5-O-(1-Carboxyvinyl)-3-phosphoshikimate => Chorismate. 5-O-(1-Carboxyvinyl)-3-phosphoshikimate <=> Chorismate + Orthophosphate (R01714, EC 4.2.3.5). Catalysed by chorismate synthase: aroC (NCTC12078_03346).

Tyrosine biosynthesis, chorismate => HPP => tyrosine (module M00025, partly present)
Step 1: Chorismate <=> Prephenate (R01715, EC 5.4.99.5). Catalysed by chorismate mutase: aroA_1 (NCTC12078_00715).
Step 2: Prephenate => 3-(4-Hydroxyphenyl)pyruvate. Prephenate + NAD+ <=> 3-(4-Hydroxyphenyl)pyruvate + CO2 + NADH + H+ (R01728, EC 1.3.1.12). Catalysed by prephenate dehydrogenase: tyrC (NCTC12078_03487).
Step 3: 3-(4-Hydroxyphenyl)pyruvate => L-Tyrosine. L-Tyrosine + 2-Oxoglutarate <=> 3-(4-Hydroxyphenyl)pyruvate + L-Glutamate (R00734, EC 2.6.1.1, 2.6.1.9). Catalysed by aspartate aminotransferase: NCTC12078_00653, NCTC12078_00700, aspC (NCTC12078_03242); histidinol-phosphate aminotransferase: hisC.

Serine biosynthesis, glycerate-3P => serine (module M00020, partly present)
Step 1: 3-Phospho-D-glycerate <=> 3-Phosphonooxypyruvate. 3-Phospho-D-glycerate + NAD+ <=> 3-Phosphonooxypyruvate + NADH + H+ (R01513, EC 1.1.1.95). Catalysed by D-3-phosphoglycerate dehydrogenase / 2-oxoglutarate reductase: serA_1 (NCTC12078_00624), serA_2 (NCTC12078_01149), vanH (NCTC12078_01908).
Step 2: 3-Phosphonooxypyruvate <=> O-Phospho-L-serine. O-Phospho-L-serine + 2-Oxoglutarate <=> 3-Phosphonooxypyruvate + L-Glutamate (R04173, EC 2.6.1.52). Catalysed by phosphoserine aminotransferase: serC (NCTC12078_00623).
Step 3: O-Phospho-L-serine => L-Serine. Reaction R00582.

Formaldehyde assimilation, ribulose monophosphate pathway (module M00345, partly present)
Step 1: D-Ribulose 5-phosphate + Formaldehyde <=> D-arabino-Hex-3-ulose 6-phosphate. Reaction R05338.
Step 2: D-arabino-Hex-3-ulose 6-phosphate <=> D-Fructose 6-phosphate. Reaction R05339.
Step 3: D-Fructose 6-phosphate <=> D-Fructose 1,6-bisphosphate. ATP + D-Fructose 6-phosphate <=> ADP + D-Fructose 1,6-bisphosphate (R00756, EC 2.7.1.11). Catalysed by 6-phosphofructokinase 1: pfkA (NCTC12078_02688).
Step 4: D-Fructose 1,6-bisphosphate <=> D-Glyceraldehyde 3-phosphate. D-Fructose 1,6-bisphosphate <=> Glycerone phosphate + D-Glyceraldehyde 3-phosphate (R01068, EC 4.1.2.13). Catalysed by fructose-bisphosphate aldolase, class II: fba (NCTC12078_02325).

Further reactions
- 3-Methyl-2-oxobutanoic acid <=> L-Valine. L-Valine + 2-Oxoglutarate <=> 3-Methyl-2-oxobutanoic acid + L-Glutamate (R01214, EC 2.6.1.42). Catalysed by branched-chain amino acid aminotransferase: ilvK (NCTC12078_00358).
- (S)-3-Methyl-2-oxopentanoic acid <=> L-Isoleucine. L-Isoleucine + 2-Oxoglutarate <=> (S)-3-Methyl-2-oxopentanoic acid + L-Glutamate (R02199, EC 2.6.1.42). Catalysed by branched-chain amino acid aminotransferase: ilvK.
- L-Methionine => S-Adenosyl-L-methionine. Orthophosphate + Diphosphate + S-Adenosyl-L-methionine <=> ATP + L-Methionine + H2O (R00177, EC 2.5.1.6). Catalysed by S-adenosylmethionine synthetase: metK (NCTC12078_01919).
- S-Adenosyl-L-homocysteine => S-Ribosyl-L-homocysteine. S-Adenosyl-L-homocysteine + H2O <=> S-Ribosyl-L-homocysteine + Adenine (R00194, EC 3.2.2.9). Catalysed by adenosylhomocysteine nucleosidase: mtnN (NCTC12078_00617).
- N-Acetylornithine => L-Ornithine. N-Acetylornithine + H2O <=> Acetate + L-Ornithine (R00669, EC 3.5.1.16). Catalysed by acetylornithine deacetylase: dapE_1.
- (S)-1-Pyrroline-5-carboxylate => L-Proline. L-Proline + NADP+ <=> (S)-1-Pyrroline-5-carboxylate + NADPH + H+ (R01251, EC 1.5.1.2). Catalysed by pyrroline-5-carboxylate reductase: proC (NCTC12078_03237).
- Phenylpyruvate => L-Phenylalanine. L-Phenylalanine + 2-Oxoglutarate <=> Phenylpyruvate + L-Glutamate (R00694, EC 2.6.1.1, 2.6.1.9). Catalysed by aspartate aminotransferase: NCTC12078_00653, NCTC12078_00700, aspC; histidinol-phosphate aminotransferase: hisC.
- L-Serine => O-Acetyl-L-serine. L-Serine + Acetyl-CoA <=> O-Acetyl-L-serine + CoA (R00586, EC 2.3.1.30). Catalysed by serine O-acetyltransferase: cysE (NCTC12078_02632).
- D-Ribose 5-phosphate => 5-Phospho-alpha-D-ribose 1-diphosphate. ATP + D-Ribose 5-phosphate <=> AMP + 5-Phospho-alpha-D-ribose 1-diphosphate (R01049, EC 2.7.6.1). Catalysed by ribose-phosphate pyrophosphokinase: prs (NCTC12078_02428).
- L-Aspartate <=> Oxaloacetate. L-Aspartate + 2-Oxoglutarate <=> Oxaloacetate + L-Glutamate (R00355, EC 2.6.1.1). Catalysed by aspartate aminotransferase: NCTC12078_00653, NCTC12078_00700, aspC.
- L-Aspartate => L-Asparagine. ATP + L-Aspartate + L-Glutamine + H2O <=> AMP + Diphosphate + L-Asparagine + L-Glutamate (R00578, EC 6.3.5.4). Catalysed by asparagine synthase (glutamine-hydrolysing): asnB_1 (NCTC12078_01376), asnB_2 (NCTC12078_02653).
- L-Glutamate => L-Glutamine. ATP + L-Glutamate + Ammonia <=> ADP + Orthophosphate + L-Glutamine (R00253, EC 6.3.1.2). Catalysed by glutamine synthetase: glnA (NCTC12078_02496).
- L-Threonine <=> Glycine. L-Threonine <=> Glycine + Acetaldehyde (R00751, EC 4.1.2.48). Catalysed by threonine aldolase: ltaE (NCTC12078_00645).
- Glycine <=> L-Serine. 5,10-Methylenetetrahydrofolate + Glycine + H2O <=> Tetrahydrofolate + L-Serine (R00945, EC 2.1.2.1). Catalysed by glycine hydroxymethyltransferase: glyA (NCTC12078_03434).
- L-Serine => Pyruvate. L-Serine <=> Pyruvate + Ammonia (R00220, EC 4.3.1.17). Catalysed by L-serine dehydratase: tdcG (NCTC12078_03483).
- (S)-1-Pyrroline-5-carboxylate => L-Proline. L-Proline + NAD+ <=> (S)-1-Pyrroline-5-carboxylate + NADH + H+ (R01248, EC 1.5.1.2). Catalysed by pyrroline-5-carboxylate reductase: proC.
- L-Histidinol => L-Histidine. L-Histidinol + 2 NAD+ + H2O <=> L-Histidine + 2 NADH + 2 H+ (R01158, EC 1.1.1.23). Catalysed by histidinol dehydrogenase: hisD.
- L-Leucine <=> 4-Methyl-2-oxopentanoate. L-Leucine + 2-Oxoglutarate <=> 4-Methyl-2-oxopentanoate + L-Glutamate (R01090, EC 2.6.1.42). Catalysed by branched-chain amino acid aminotransferase: ilvK.

Modules complete in this genome
- Tryptophan biosynthesis, chorismate => tryptophan (M00023)
- Histidine biosynthesis, PRPP => histidine (M00026)
- Cysteine biosynthesis, homocysteine + serine => cysteine (M00338)
- Citrate cycle, first carbon oxidation, oxaloacetate => 2-oxoglutarate (M00010)
- Glycolysis, core module involving three-carbon compounds (M00002)
- PRPP biosynthesis, ribose-5P => PRPP (M00005)
- Pentose phosphate pathway, non-oxidative phase, fructose-6P => ribose-5P (M00007)
